Alanine, aspartate and glutamate metabolism in Borrelia recurrentis A1
Subsystem of 412418.11 (emmamglass/PATHGENN), a genome-scale metabolic model of Borrelia recurrentis A1. It holds 5 reactions and 3 genes.
The model file names no subsystems; reactions are grouped by the subsystem or pathway that their identifiers have in BiGG, VMH, KEGG or MetaCyc, so a group may be only a fragment of its pathway.
The model names genes by KEGG entries, such as hht:F506_08165. These are probably homologs, not this organism's own genes.

- L-Asparagine + H2O -> L-Aspartate + NH3 in the cytosol. ASNN (EC 3.5.1.1, 3.5.1.38), encoded by hht:F506_08165.
- L-Glutamine + H2O -> L-Glutamate + NH3 in the cytosol. GLUN (EC 3.5.1.2, 3.5.1.38, 6.3.5.4), encoded by hht:F506_08165 or haxi:HAALTHF_04080n.
- 1-Pyrroline-5-carboxylate + 2 H2O + NAD <-> NADH + L-Glutamate + H+ in the cytosol. (S)-1-Pyrroline-5-Carboxylate:Nad+ Oxidoreductase (EC 1.5.1.12), no gene assigned.
- 2-Oxosuccinamate + H2O <-> Oxaloacetate + NH3 in the cytosol. 2-Oxosuccinamate amidohydrolase (EC 3.5.1.-, 3.5.1.3), encoded by hgn:E6W36_08880.
- 2-Oxoglutaramate + H2O <-> 2-Oxoglutarate + NH3 in the cytosol. 2-Oxoglutaramate amidohydrolase (EC 3.5.1.-, 3.5.1.111, 3.5.1.3), encoded by hgn:E6W36_08880.